KB18 (AGStecher/OMM12-Resource): reductive monocarboxylic acid cycle
Organism: Acutalibacter muris
4 reactions and 4 genes.

reaction | equation | compartment | EC | gene rule | PMID
propanoyl-CoA:formate C-propanoyltransferase | CoA + 2-Oxobutyrate -> Formate + Propionyl-CoA | cytosol | 2.3.1.54 | QQR29902_1 or QQR30020_1 | -
Acetyl-CoA:formate C-acetyltransferase | Pyruvate + CoA -> Acetyl-CoA + Formate | cytosol | 2.3.1.54 | QQR29902_1 or QQR30020_1 | -
pyruvate ferredoxin oxidoreductase | CO2 + H+ + Acetyl-CoA + 2 Reducedferredoxin <-> Pyruvate + CoA + 2 Oxidizedferredoxin | cytosol | 1.2.7.1 | - | -
2-oxobutanoate:ferredoxin 2-oxidoreductase (CoA-propionylating) | CoA + 2-Oxobutyrate + 2 Oxidizedferredoxin -> CO2 + H+ + Propionyl-CoA + 2 Reducedferredoxin | cytosol | 1.2.7.7 | QQR29670_1 and QQR32127_1 | -